D-xylose degradation III in an organism or community that the file does not name
Subsystem of Model Exported from COBRA Toolbox (sybirg/S12_gem), a genome-scale metabolic model of an organism or community that the file does not name. It holds 3 reactions and 5 genes.

1. 2-dehydro-3-deoxy-D-arabinonate dehydratase;2-keto-3-deoxyxylonate dehydratase;2-keto-3-deoxy-D-arabinonate dehydratase
   2-dehydro-3-deoxy-D-arabinonate => 2,5-dioxopentanoate + H2O  (unknownCompartment1)
   Genes: RPPX_RS24030

2. alpha-ketoglutaric semialdehyde dehydrogenase;2,5-dioxovalerate dehydrogenase;alpha-ketoglutarate semialdehyde dehydrogenase;2,5-dioxopentanoate dehydrogenase
   2,5-dioxopentanoate + NADP+ + H2O => 2-oxoglutarate + NADPH + 2 H+  (unknownCompartment1)
   Genes: RPPX_RS02910 or RPPX_RS24425

3. xylono-1,5-lactonase
   D-xylono-1,5-lactone + H2O => D-xylonate + H+  (unknownCompartment1)
   Genes: RPPX_RS03285 or RPPX_RS30975
   Evidence: PMID 19584053

Genes: RPPX_RS24030, RPPX_RS03285, RPPX_RS30975, RPPX_RS02910, RPPX_RS24425